Path2Models BMID000000141801: Folate biosynthesis
Organism: Bordetella avium (strain 197N)
27 reactions and 23 genes.
The model assigns no subsystems; reactions are grouped by the KEGG pathway of their KEGG reaction, so a group may be only a fragment of its pathway. Arrows are two-way because the pipeline did not curate directions.

reaction | equation | compartment | EC | gene rule | PMID
MNXR14999_i: dihydrofolate:NAD+ oxidoreductase | H(+) + NADH(2-) + folate ⇌ dihydrofolate(2-) + NAD(+) | intracellular | 1.5.1.3 | BAV0506 | -
MNXR14705_i: 5,6,7,8-tetrahydrofolate:NAD+ oxidoreductase | H(+) + NADH(2-) + dihydrofolate(2-) ⇌ (6S)-5,6,7,8-tetrahydrofolate + NAD(+) | intracellular | 1.5.1.3 | BAV0506 | -
MNXR14706_i: 5,6,7,8-tetrahydrofolate:NAD+ oxidoreductase | 2 H(+) + 2 NADH(2-) + folate ⇌ (6S)-5,6,7,8-tetrahydrofolate + 2 NAD(+) | intracellular | 1.5.1.3 | BAV0506 | -
MNXR1561_i: 5,6,7,8-tetrahydrofolate:NADP+ oxidoreductase | H(+) + dihydrofolate(2-) + NADPH ⇌ NADP(+) + (6S)-5,6,7,8-tetrahydrofolate | intracellular | 1.5.1.3 | BAV0506 or MetaCyc_GCKI_516_MONOMER | -
MNXR2269_i: dihydrofolate:NADP+ oxidoreductase | H(+) + NADPH + folate ⇌ dihydrofolate(2-) + NADP(+) | intracellular | 1.5.1.3 | BAV0506 | -
MNXR32670_i: 7,8-dihydropteroate:L-glutamate ligase (ADP-forming) | H(+) + dihydrofolate(2-) + ADP + phosphate ⇌ ATP + L-glutamate + 7,8-dihydropteroate | intracellular | 6.3.2.12, 6.3.2.17 | BAV1725 or MetaCyc_GCKI_1752_MONOMER | -
MNXR55231_i: 2-amino-4-hydroxy-6-hydroxymethyl-7,8-dihydropteridine-diphosphate:4-aminobenzoate 2-amino-4-hydroxydihydropteridine-6-methenyltransferase | 2-Amino-4-hydroxy-6-hydroxymethyl-7,8-dihydropteridine diphosphate + 4-aminobenzoate ⇌ diphosphate(3-) + 7,8-dihydropteroate | intracellular | 2.5.1.15 | BAV0932 or MetaCyc_GCKI_955_MONOMER | -
MNXR1587_i: 2-amino-4-hydroxy-6-hydroxymethyl-7,8-dihydropteridine:4-aminobenzoate 2-amino-4-hydroxydihydropteridine-6-methenyltransferase | H2O + 7,8-dihydropteroate ⇌ 4-aminobenzoate + 2-amino-6-(hydroxymethyl)-7,8-dihydropteridin-4-ol | intracellular | 2.5.1.15 | BAV0932 | -
MNXR55638_i: ATP:2-amino-4-hydroxy-6-hydroxymethyl-7,8-dihydropteridine 6'-pyrophosphotransferase | H(+) + 2-Amino-4-hydroxy-6-hydroxymethyl-7,8-dihydropteridine diphosphate + AMP ⇌ ATP + 2-amino-6-(hydroxymethyl)-7,8-dihydropteridin-4-ol | intracellular | 2.7.6.3 | BAV0719 or MetaCyc_GCKI_731_MONOMER | -
MNXR1567_i: 2-amino-4-hydroxy-6-(D-erythro-1,2,3-trihydroxypropyl)-7,8-dihydropteridine glycolaldehyde-lyase | 7,8-dihydroneopterin ⇌ glycolaldehyde + 2-amino-6-(hydroxymethyl)-7,8-dihydropteridin-4-ol | intracellular | 4.1.2.25 | BAV3225 or MetaCyc_GCKI_3301_MONOMER | -
MNXR467_i: 4-amino-4-deoxychorismate pyruvate-lyase | H(+) + pyruvate + 4-aminobenzoate ⇌ 4-amino-4-deoxychorismate(1-) | intracellular | 4.1.3.38 | BAV2810 | -
MNXR30623_i: chorismate:L-glutamine aminotransferase | chorismate(2-) + L-glutamine zwitterion ⇌ 4-amino-4-deoxychorismate(1-) + L-glutamate | intracellular | 2.6.1.85 | BAV2809 or MetaCyc_GCKI_1827_MONOMER or MetaCyc_GCKI_2874_MONOMER | -
MNXR36005_i: Tetrahydrofolyl-[Glu](n):L-glutamate gamma-ligase (ADP-forming) | Tetrahydrofolyl-[Glu](n) + ATP + L-glutamate ⇌ Tetrahydrofolyl-[Glu](n) + ADP + phosphate | intracellular | 6.3.2.17 | BAV1725 | -
MNXR55940_i: Tetrahydrofolate:L-glutamate gamma-ligase (ADP-forming) | ATP + (6S)-5,6,7,8-tetrahydrofolate + L-glutamate ⇌ a tetrahydrofolate-glutamate + ADP + phosphate | intracellular | 6.3.2.17 | BAV1725 | -
MNXR61132_i: GTP 8,9-lyase (cyclic pyranopterin monophosphate-forming) | H2O + GTP ⇌ diphosphate(3-) + cyclic pyranopterin monophosphate hydrate | intracellular | 4.1.99.18 | BAV0820 or BAV0826 | -
MNXR61133_i: R09395 | cyclic pyranopterin monophosphate hydrate + 2 a sulfur acceptor ⇌ Molybdopterin | intracellular | - | BAV0824 or BAV0825 | -
MNXR1717_i: R04638 | H2O + 7,8-dihydroneopterin 3'-triphosphate(4-) ⇌ H(+) + diphosphate(3-) + 7,8-dihydroneopterin 3'-phosphate(2-) | intracellular | 3.6.1.-, 3.6.1.n4 | - | -
MNXR1716_i: R04621 | phosphate + 7,8-dihydroneopterin ⇌ 7,8-dihydroneopterin 3'-phosphate(2-) + H2O | intracellular | 3.6.1.- | - | -
MNXR14707_i: 5,6,7,8-tetrahydrofolate:NADP+ oxidoreductase | 2 H(+) + 2 NADPH + folate ⇌ 2 NADP(+) + (6S)-5,6,7,8-tetrahydrofolate | intracellular | 1.5.1.3 | BAV0506 | -
MNXR8748_i: 7-aminomethyl-7-carbaguanine:NADP+ oxidoreductase | 3 H(+) + 7-cyano-7-deazaguanine + 2 NADPH ⇌ 7-ammoniomethyl-7-deazaguanine + 2 NADP(+) | intracellular | 1.7.1.13 | BAV2453 or MetaCyc_GCKI_2500_MONOMER | -
MNXR59148_i: GTP 8,9-hydrolase | H(+) + H2O + GTP ⇌ Formamidopyrimidine nucleoside triphosphate | intracellular | 3.5.4.16 | BAV1598 | -
MNXR59764_i: formamidopyrimidine nucleoside triphosphate amidohydrolase | H2O + Formamidopyrimidine nucleoside triphosphate ⇌ 2 H(+) + formate + triaminopyrimidine triphosphate | intracellular | 3.5.4.16 | BAV1598 | -
MNXR59765_i: 2,5-Diaminopyrimidine nucleoside triphosphate mutase | H(+) + triaminopyrimidine triphosphate ⇌ 2,5-Diamino-6-(5'-triphosphoryl-3',4'-trihydroxy-2'-oxopentyl)- amino-4-oxopyrimidine | intracellular | 3.5.4.16 | BAV1598 | -
MNXR59688_i: 2-Amino-4-hydroxy-6-(erythro-1,2,3-trihydroxypropyl) dihydropteridine triphosphate hydrolase | H(+) + H2O + 7,8-dihydroneopterin 3'-triphosphate(4-) ⇌ 2,5-Diamino-6-(5'-triphosphoryl-3',4'-trihydroxy-2'-oxopentyl)- amino-4-oxopyrimidine | intracellular | 3.5.4.16 | BAV1598 | -
MNXR19155_i: 7-carboxy-7-carbaguanine:ammonia ligase (ADP-forming) | H(+) + H2O + 7-cyano-7-deazaguanine + ADP + phosphate ⇌ NH4(+) + ATP + 7-carboxy-7-deazaguanine | intracellular | 6.3.4.20 | BAV0319 | -
MNXR4511_i: 2-amino-4-hydroxy-6-(erythro-1,2,3-trihydroxypropyl) dihydropteridine triphosphate lyase | H(+) + triphosphate(4-) + 6-pyruvoyl-5,6,7,8-tetrahydropterin ⇌ H(+) + 7,8-dihydroneopterin 3'-triphosphate(4-) | intracellular | 4.2.3.12 | BAV2020 | -
MNXR19140_i: 7,8-dihydroneopterin 3'-triphosphate acetaldehyde-lyase (6-carboxy-5,6,7,8-tetrahydropterin and triphosphate-forming) | H(+) + H2O + 7,8-dihydroneopterin 3'-triphosphate(4-) ⇌ 2 H(+) + 6-carboxy-5,6,7,8-tetrahydropterin + triphosphate(4-) + acetaldehyde | intracellular | 4.1.2.50 | BAV2020 | -